One subsystem of AGORA2 Butyricicoccus nov ERR2221182, a genome-scale metabolic model of Butyricicoccus nov ERR2221182, version 2.01: 8 reactions and 5 genes.

reaction | equation | compartment | EC | gene rule | PMID
Erythrose 4-phosphate dehydrogenase | D-Erythrose 4-phosphate + H2O + NAD+ <-> 4-Phospho-D-erythronate + 2 H+ + NADH | cytosol | 1.2.1.72 | ERR2221182.contigs.RAST.CDS.2306 | -
Pyridoxine biosynthesis glutamine amidotransferase | Glyceraldehyde 3-phosphate + L-glutamine + D-ribulose 5-phosphate(2-) -> L-glutamate + 3 H2O + H+ + phosphate + Pyridoxal 5-phosphate | cytosol | 2.4.2.- | - | -
O-Phospho-4-hydroxy-L-threonine:2-oxoglutarate aminotransferase | L-glutamate + 2-Oxo-3-hydroxy-4-phosphobutanoate <-> 2-Oxoglutarate + O-Phospho-4-hydroxy-L-threonine | cytosol | 2.6.1.52 | ERR2221182.contigs.RAST.CDS.1263 | -
4-Hydroxy-L-threonine synthase | H2O + O-Phospho-4-hydroxy-L-threonine -> 4-Hydroxy-L-threonine + phosphate | cytosol | 4.2.3.1 | ERR2221182.contigs.RAST.CDS.1093 | -
NAD-dependent threonine 4-phosphate dehydrogenase | NAD+ + O-Phospho-4-hydroxy-L-threonine <-> 2-Amino-3-oxo-4-phosphonooxybutyrate + H+ + NADH | cytosol | 1.1.1.262 | ERR2221182.contigs.RAST.CDS.1984 | -
Pyridoxamine Kinase | ATP + Pyridoxamine -> ADP + H+ + Pyridoxamine 5-phosphate | cytosol | 2.7.1.35 | ERR2221182.contigs.RAST.CDS.133 | -
Pyridoxal Kinase | ATP + Pyridoxal -> ADP + H+ + Pyridoxal 5-phosphate | cytosol | 2.7.1.35 | ERR2221182.contigs.RAST.CDS.133 | -
Pyridoxine Kinase | ATP + Pyridoxine -> ADP + H+ + Pyridoxine 5-phosphate | cytosol | 2.7.1.35 | ERR2221182.contigs.RAST.CDS.133 | -

Genes: ERR2221182.contigs.RAST.CDS.1093, ERR2221182.contigs.RAST.CDS.2306, ERR2221182.contigs.RAST.CDS.1263, ERR2221182.contigs.RAST.CDS.1984, ERR2221182.contigs.RAST.CDS.133

Subsystem: Vitamin B6 metabolism